iEhel (maureencarey/paradigm): Exchange and demand reactions
Organism: an organism or community that the file does not name
156 reactions.

Boundary reactions, extracellular, both ways: L-Arabinose; L-Aspartate; CO2; Coprogen; Dodecanoate (n-C12:0); Phosphoethanolamine KDO(2)-lipid (A); Iron (Fe3+); Fe(III)dicitrate; Ferrichrome; Isethionic acid; Potassium; Sodium; (O16 antigen)x4 core oligosaccharide lipid A; Protoheme C34H30FeN4O4; Putrescine; Taurine; Tetradecanoate (n-C14:0); Urea CH4N2O; Zinc; H+; Aerobactin; Citrate; Cold adapted KDO(2)-lipid (A); Core oligosaccharide lipid A diphosphate; Fe(III)hydroxamate; Reduced glutathione; L-Histidine; IMP; L-Lysine; Magnesium; Manganese; Molybdate; Octadecenoate (n-C18:1); Phosphate; Sulfate; Sulfoacetate; Trehalose; KDO(2)-lipid IV(A); H2O; Ergosterol; Hexadecanoate (n-C16:0); Hexadecenoate (n-C16:1); Octadecanoate (n-C18:0); L-Glutamate; O2; D-Ribose; Sulfite; Zymosterol; D-Glucose; Spermidine; Bicarbonate; D-Xylose; Thiosulfate; Calcium; L-Arginine; D-Galactose; D-Methionine; Fe2+; IDP; Cys Gly; L-Glutamine; Nickel; Two linked disacharide pentapeptide and tripeptide murein units (uncrosslinked, middle of chain); Phosphatidylethanolamine (18:0/18:2(9Z,12Z)); Phosphatidylethanolamine (18:1(11Z)/18:2(9Z,12Z)); Phosphatidylethanolamine (18:1(11Z)/18:3(5Z,9Z,12Z)); Phosphatidylethanolamine (18:1(9Z)/18:1(9Z)); Phosphatidylethanolamine (18:1(9Z)/18:4(5Z,9Z,12Z,15Z)); Phosphatidylglycerophosphate (1-(11Z)-octadecenoyl,2-hexadecanoyl, 18:1(11Z)/16:0); R Acetoin; L-Methionine; Methanesulfonate; Decanoate (n-C10:0); Butanesulfonate; (enterobacterial common antigen)x4 core oligosaccharide lipid A; Ethanesulfonate; Generic ferrioxamine-Fe-III; Hexanoate (n-C6:0); Core oligosaccharide lipid A; KDO(2)-lipid (A); Octanoate (n-C8:0); Tungstate; Fecosterol; Peptide; 1' Phosphoethanolamin lipidIVa; Chromate; Two disacharide linked murein units, pentapeptide corsslinked tripeptide (A2pm->A2pm) (middle of chain); 1-Phosphatidyl-D-myo-inositol (1-(9Z)-octadecenoyl,2-hexadecanoyl, 18:1(9Z)/16:0); Phosphatidylethanolamine (18:0/18:1(9Z)); Phosphatidylethanolamine (18:1(9Z)/18:2(9Z,12Z)); Phosphatidylglycerol (1-(11Z)-octadecenoyl,2-hexadecanoyl, 18:1(11Z)/16:0); Phosphatidylglycerol (1-(9Z)-octadecenoyl,2-hexadecanoyl, 18:1(9Z)/16:0); Phosphatidylglycerophosphate (1-(9Z)-octadecenoyl,2-hexadecanoyl, 18:1(9Z)/16:0); Ferrichrome C24H38FeN9O11; Tetradecenoate (n-C14:1); 4-Amino-4-deoxy-L-arabinose modified core oligosaccharide lipid A; Episterol; Co2+; Phosphatidylethanolamine (18:0/18:3(5Z,9Z,12Z)); Phosphatidylethanolamine (18:0/18:4(5Z,9Z,12Z,15Z)); Phosphatidylethanolamine (18:1(11Z)/18:1(9Z)); Phosphatidylethanolamine (18:1(11Z)/18:4(5Z,9Z,12Z,15Z)); Phosphatidylethanolamine (18:2(9Z,12Z)/18:3(5Z,9Z,12Z)); Lanosterol; 1-Phosphatidyl-D-myo-inositol (1-(11Z)-octadecenoyl,2-hexadecanoyl, 18:1(11Z)/16:0); Phosphatidylethanolamine (18:1(9Z)/18:3(5Z,9Z,12Z)); Phosphatidylethanolamine (ditetradecanoyl, n-C14:0); Phosphatidylethanolamine (dihexadecanoyl, n-C16:0); Phosphatidylglycerol (dihexadecanoyl, n-C16:0); Phosphatidylethanolamine (dihexadec-9enoyl, n-C16:1); Phosphatidylglycerophosphate (didodecanoyl, n-C12:0); Phosphatidylglycerol (didodecanoyl, n-C12:0); Phosphatidylglycerophosphate (ditetradec-7-enoyl, n-C14:1); Phosphatidylglycerol (ditetradecanoyl, n-C14:0); Phosphatidylglycerol (dioctadec-11-enoyl, n-C18:1); Heptosyl-glucosyl-heptosyl-heptosyl-kdo2-lipidA; Phosphatidylglycerophosphate (dihexadec-9-enoyl, n-C16:1); Heptosyl-glucosyl-heptosyl-heptosyl-kdo2-lipidA (glucosediamine); Phosphatidylglycerophosphate (dioctadecanoyl, n-C18:0); 1,2-didodecanoyl-sn-glycerol 3-phosphate; 1,2-dioctadecanoyl-sn-glycerol 3-phosphate; 1,2-dioctadec-11-enoyl-sn-glycerol 3-phosphate; Phosphatidylserine (dioctadec-11-enoyl, n-C18:1); Phosphatidylethanolamine (didodecanoyl, n-C12:0); Phosphatidylethanolamine (dioctadecanoyl, n-C18:0); Phosphatidylethanolamine (dioctadec-11-enoyl, n-C18:1); Phosphatidylglycerol (ditetradec-7-enoyl, n-C14:1); Phosphatidylglycerol (dioctadecanoyl, n-C18:0); Phosphatidylglycerophosphate (ditetradecanoyl, n-C14:0); Phosphatidylserine (ditetradecanoyl, n-C14:0); 1,2-dihexadec-9-enoyl-sn-glycerol 3-phosphate; Phosphatidylserine (dioctadecanoyl, n-C18:0); Phosphatidylethanolamine (ditetradec-7-enoyl, n-C14:1); Phosphatidylglycerol (dihexadec-9-enoyl, n-C16:1); Phosphatidylglycerophosphate (dihexadecanoyl, n-C16:0); Phosphatidylglycerophosphate (dioctadec-11-enoyl, n-C18:1); Two disacharide linked murein units, tripeptide crosslinked tripeptide (A2pm->A2pm) (middle of chain); Two linked disacharide tripeptide murein units (uncrosslinked, middle of chain); 1,2-ditetradec-7-enoyl-sn-glycerol 3-phosphate; Phosphatidylserine (didodecanoyl, n-C12:0); Phosphatidylserine (dihexadecanoyl, n-C16:0); 1,2-ditetradecanoyl-sn-glycerol 3-phosphate; 1,2-dihexadecanoyl-sn-glycerol 3-phosphate; Phosphatidylserine (ditetradec-7-enoyl, n-C14:1); Phosphatidylserine (dihexadec-9-enoyl, n-C16:1); Periplasmic lipid A binding protein; 1' Phosphoethanolamin lipidIVa; protein; Valyl-Leucyl-Phenylalanine; Leucylleucine.

Boundary reactions, extracellular, both ways: Arginyl-Seryl-Serine; Leucyl-Leucyl-Tryptophan; Isoleucyl-Arginyl-Isoleucine; Leucyl-Tyrosyl-Tyrosine; Oxidized glutathione; Hydrogen peroxide.